One subsystem of AGORA2 Bacteroides sp D20, a genome-scale metabolic model of Bacteroides sp D20, version 2.01: 5 reactions and 4 genes.

1. N-acetylglutamate synthase, EC 2.3.1.1
   Acetyl-CoA + L-glutamate → N-acetyl-L-glutamate(2-) + Coenzyme A + proton  (cytosol)
   Genes: 585543.3.1628_3.peg

2. Acetylornithine deacetylase, reversible, EC 3.5.1.14, 3.5.1.16
   N(2)-acetyl-L-ornithine + Water ⇌ Acetate + Ornithine  (cytosol)
   Genes: 585543.3.1625_8.peg

3. ornithine carbamoyltransferase, EC 2.1.3.3
   Carbamoyl phosphate + Ornithine ⇌ L-citrulline + proton + hydrogenphosphate  (cytosol)
   Genes: 585543.3.1605_22.peg

4. N-acetyl-g-glutamyl-phosphate reductase, EC 1.2.1.38
   2-acetamido-5-oxopentanoate + Nicotinamide adenine dinucleotide phosphate + hydrogenphosphate ⇌ N-acetyl-L-gamma-glutamyl phosphate(3-) + proton + Nicotinamide adenine dinucleotide phosphate - reduced  (cytosol)
   Genes: 585543.3.1820_5.peg

5. L-Glutamate 5-Semialdehyde Dehydratase (Spontaneous)
   L-Glutamate 5-semialdehyde → 1-Pyrroline-5-carboxylate + Water + proton  (cytosol)

Genes: 585543.3.1628_3.peg, 585543.3.1625_8.peg, 585543.3.1820_5.peg, 585543.3.1605_22.peg

Subsystem: Urea cycle